pfal_GV (Chenmengpin/computational-biology): Phosphatidylcholine metabolism
Organism: Plasmodium falciparum 3D7
41 reactions and 10 genes.

1. Choline kinase, EC 2.7.1.32
   ATP + Choline → ADP + Cholinephosphate + H+  (cytosol)
   Genes: CK

2. Phosphoethanolamine methyltransferase (golgi)
   3 S-Adenosyl-L-methionine + Ethanolaminephosphate → 3 S-Adenosyl-L-homocysteine + Cholinephosphate + 3 H+  (Golgi)
   Genes: PMT

3. Serine Decarboxylase
   H+ + L-Serine → CO2 + Ethanolamine  (cytosol)

4. phospholipase A2 (C20:4,C20:4)
   phosphatidylethanolamine(plasmodium,C20:4,C20:4) + H2O → arachidonicacid + H+ + lysophosphatidylethanolamine(plasmodium,C20:4)  (cytosol)
   Genes: PATPL1 or PNPLA2 or PNPLA4

5. triacylglycerol acylhydrolase (16:0/18:0/18:0)
   1-hexadecanoyl-2,3-dioctadecanoyl-sn-glycerol + H2O → diacylglycerol(plasmodium,C16:0,C18:0) + H+ + octadecanoate(n-C18:0)  (cytosol)
   Genes: PNPLA3 or PF3D7_1427100 or PF3D7_1126600

6. triacylglycerol acylhydrolase (18:0/18:1(9Z)/16:0)
   Triacylglycerol(18:0/18:1(9Z)/16:0)or1-palmitoyl-2-stearoyl-3-oleoyl-glycerol + H2O → diacylglycerol(plasmodium,C18:0,C18:1) + H+ + Hexadecanoate(n-C16:0)  (cytosol)
   Genes: PNPLA3 or PF3D7_1427100 or PF3D7_1126600

7. 1,2-diacyl-sn-glycerol acylhydrolase (C18:0, C18:1)
   diacylglycerol(plasmodium,C18:0,C18:1) + H2O → 1-monoacylglycerol(18:0) + H+ + octadecenoate(n-C18:1)  (cytosol)
   Genes: PNPLA3 or PF3D7_1427100 or PF3D7_1126600

8. triacylglycerol acylhydrolase (18:1/18:2/18:2)
   1-(9Z-octadecenoyl)-2,3-di-(9Z,12Z-octadecadienoyl)-sn-glycerol + H2O → diacylglycerol(plasmodium,C18:1,C18:2) + H+ + linoleicacid(allcisC18:2)n-6  (cytosol)
   Genes: PNPLA3 or PF3D7_1427100 or PF3D7_1126600

9. choline phosphotransferase (C18:1, C18:2)
   CDPcholine + diacylglycerol(plasmodium,C18:1,C18:2) → CMP + H+ + phosphatidylcholine(plasmodium,C18:1,C18:2)  (cytosol)
   Genes: CEPT

10. phospholipase A2 (C18:1,C18:2)
   H2O + phosphatidylcholine(plasmodium,C18:1,C18:2) → H+ + linoleicacid(allcisC18:2)n-6 + lysophosphatidylcholine(plasmodium,C18:1)  (cytosol)
   Genes: PATPL1 or PNPLA2 or PNPLA4

11. ethanolamine phosphotransferase (C18:1,C18:2)
   CDPethanolamine + diacylglycerol(plasmodium,C18:1,C18:2) → CMP + H+ + phosphatidylethanolamine(plasmodium,C18:1,C18:2)  (cytosol)
   Genes: CEPT

12. phosphatidylethanolamine phospholipase C (C18:1, C18:2)
   H2O + phosphatidylethanolamine(plasmodium,C18:1,C18:2) → diacylglycerol(plasmodium,C18:1,C18:2) + Ethanolaminephosphate + H+  (cytosol)
   Genes: PI-PLC

13. phospholipase A2 (C18:1,C18:2)
   H2O + phosphatidylethanolamine(plasmodium,C18:1,C18:2) → H+ + linoleicacid(allcisC18:2)n-6 + lysophosphatidylethanolamine(plasmodium,C18:1)  (cytosol)
   Genes: PATPL1 or PNPLA2 or PNPLA4

14. triacylglycerol acylhydrolase (18:1/18:2/18:2)
   1,2-dioctadecanoyl-3-(9Z-octadecenoyl)-sn-glycerol + H2O → diacylglycerol(plasmodium,C18:0,C18:0) + H+ + octadecenoate(n-C18:1)  (cytosol)
   Genes: PNPLA3 or PF3D7_1427100 or PF3D7_1126600

15. 1,2-diacyl-sn-glycerol acylhydrolase (18:1,18:1)
   diacylglycerol(plasmodium,C18:0,C18:2) + H2O → 1-monoacylglycerol(18:1) + H+ + octadecenoate(n-C18:1)  (cytosol)
   Genes: PNPLA3 or PF3D7_1427100 or PF3D7_1126600

16. choline phosphotransferase (C16:0, C16:0)
   CDPcholine + diacylglycerol(plasmodium,C16:0,C16:0) → CMP + H+ + phosphatidylcholine(plasmodium,C16:0,C16:0)  (cytosol)
   Genes: CEPT

17. phospholipase A2 (C16:0,C16:0)
   H2O + phosphatidylcholine(plasmodium,C16:0,C16:0) → H+ + Hexadecanoate(n-C16:0) + lysophosphatidylcholine(plasmodium,C16:0)  (cytosol)
   Genes: PATPL1 or PNPLA2 or PNPLA4

18. choline phosphotransferase (C16:0, C18:1)
   CDPcholine + diacylglycerol(plasmodium,C16:0,C18:1) → CMP + H+ + phosphatidylcholine(plasmodium,C16:0,C18:1)  (cytosol)
   Genes: CEPT

19. phospholipase A2 (C16:0,C18:1)
   H2O + phosphatidylcholine(plasmodium,C16:0,C18:1) → H+ + lysophosphatidylcholine(plasmodium,C16:0) + octadecenoate(n-C18:1)  (cytosol)
   Genes: PATPL1 or PNPLA2 or PNPLA4

20. choline phosphotransferase (C16:0, C18:2)
   CDPcholine + diacylglycerol(plasmodium,C16:0,C18:2) → CMP + H+ + phosphatidylcholine(plasmodium,C16:0,C18:2)  (cytosol)
   Genes: CEPT

21. phospholipase A2 (C16:0,C18:2)
   H2O + phosphatidylcholine(plasmodium,C16:0,C18:2) → H+ + linoleicacid(allcisC18:2)n-6 + lysophosphatidylcholine(plasmodium,C16:0)  (cytosol)
   Genes: PATPL1 or PNPLA2 or PNPLA4

22. choline phosphotransferase (C18:1, C18:1)
   CDPcholine + diacylglycerol(plasmodium,C18:1,C18:1) → CMP + H+ + phosphatidylcholine(plasmodium,C18:1,C18:1)  (cytosol)
   Genes: CEPT

23. phospholipase A2 (C18:1,C18:1)
   H2O + phosphatidylcholine(plasmodium,C18:1,C18:1) → H+ + lysophosphatidylcholine(plasmodium,C18:1) + octadecenoate(n-C18:1)  (cytosol)
   Genes: PATPL1 or PNPLA2 or PNPLA4

24. choline phosphotransferase (C18:2, C18:2)
   CDPcholine + diacylglycerol(plasmodium,C18:2,C18:2) → CMP + H+ + phosphatidylcholine(plasmodium,C18:2,C18:2)  (cytosol)
   Genes: CEPT

25. phospholipase A2 (C18:2,C18:2)
   H2O + phosphatidylcholine(plasmodium,C18:2,C18:2) → H+ + linoleicacid(allcisC18:2)n-6 + lysophosphatidylcholine(plasmodium,C18:2)  (cytosol)
   Genes: PATPL1 or PNPLA2 or PNPLA4

26. ethanolamine phosphotransferase (C16:0,C16:0)
   CDPethanolamine + diacylglycerol(plasmodium,C16:0,C16:0) → CMP + H+ + phosphatidylethanolamine(plasmodium,C16:0,C16:0)  (cytosol)
   Genes: CEPT

27. phosphatidylethanolamine phospholipase C (C16:0, C16:0)
   H2O + phosphatidylethanolamine(plasmodium,C16:0,C16:0) → diacylglycerol(plasmodium,C16:0,C16:0) + Ethanolaminephosphate + H+  (cytosol)
   Genes: PI-PLC

28. phospholipase A2 (C16:0,C16:0)
   H2O + phosphatidylethanolamine(plasmodium,C16:0,C16:0) → H+ + Hexadecanoate(n-C16:0) + lysophosphatidylethanolamine(plasmodium,C16:0)  (cytosol)
   Genes: PATPL1 or PNPLA2 or PNPLA4

29. ethanolamine phosphotransferase (C16:0,C18:1)
   CDPethanolamine + diacylglycerol(plasmodium,C16:0,C18:1) → CMP + H+ + phosphatidylethanolamine(plasmodium,C16:0,C18:1)  (cytosol)
   Genes: CEPT

30. phosphatidylethanolamine phospholipase C (C16:0, C18:1)
   H2O + phosphatidylethanolamine(plasmodium,C16:0,C18:1) → diacylglycerol(plasmodium,C16:0,C18:1) + Ethanolaminephosphate + H+  (cytosol)
   Genes: PI-PLC

31. 1,2-diacyl-sn-glycerol acylhydrolase (C16:0, C18:1)
   diacylglycerol(plasmodium,C16:0,C18:1) + H2O → 1-monoacylglycerol(16:0) + H+ + octadecenoate(n-C18:1)  (cytosol)
   Genes: PNPLA3 or PF3D7_1427100 or PF3D7_1126600

32. phospholipase A2 (C16:0,C18:1)
   H2O + phosphatidylethanolamine(plasmodium,C16:0,C18:1) → H+ + lysophosphatidylethanolamine(plasmodium,C16:0) + octadecenoate(n-C18:1)  (cytosol)
   Genes: PATPL1 or PNPLA2 or PNPLA4

33. ethanolamine phosphotransferase (C16:0,C18:2)
   CDPethanolamine + diacylglycerol(plasmodium,C16:0,C18:2) → CMP + H+ + phosphatidylethanolamine(plasmodium,C16:0,C18:2)  (cytosol)
   Genes: CEPT

34. phosphatidylethanolamine phospholipase C (C16:0, C18:2)
   H2O + phosphatidylethanolamine(plasmodium,C16:0,C18:2) → diacylglycerol(plasmodium,C16:0,C18:2) + Ethanolaminephosphate + H+  (cytosol)
   Genes: PI-PLC

35. phospholipase A2 (C16:0,C18:2)
   H2O + phosphatidylethanolamine(plasmodium,C16:0,C18:2) → H+ + linoleicacid(allcisC18:2)n-6 + lysophosphatidylethanolamine(plasmodium,C16:0)  (cytosol)
   Genes: PATPL1 or PNPLA2 or PNPLA4

36. ethanolamine phosphotransferase (C18:1,C18:1)
   CDPethanolamine + diacylglycerol(plasmodium,C18:1,C18:1) → CMP + H+ + phosphatidylethanolamine(plasmodium,C18:1,C18:1)  (cytosol)
   Genes: CEPT

37. phosphatidylethanolamine phospholipase C (C18:1, C18:1)
   H2O + phosphatidylethanolamine(plasmodium,C18:1,C18:1) → diacylglycerol(plasmodium,C18:1,C18:1) + Ethanolaminephosphate + H+  (cytosol)
   Genes: PI-PLC

38. phospholipase A2 (C18:1,C18:1)
   H2O + phosphatidylethanolamine(plasmodium,C18:1,C18:1) → H+ + lysophosphatidylethanolamine(plasmodium,C18:1) + octadecenoate(n-C18:1)  (cytosol)
   Genes: PATPL1 or PNPLA2 or PNPLA4

39. ethanolamine phosphotransferase (C18:2,C18:2)
   CDPethanolamine + diacylglycerol(plasmodium,C18:2,C18:2) → CMP + H+ + phosphatidylethanolamine(plasmodium,C18:2,C18:2)  (cytosol)
   Genes: CEPT

40. phosphatidylethanolamine phospholipase C (C18:2, C18:2)
   H2O + phosphatidylethanolamine(plasmodium,C18:2,C18:2) → diacylglycerol(plasmodium,C18:2,C18:2) + Ethanolaminephosphate + H+  (cytosol)
   Genes: PI-PLC

41. phospholipase A2 (C18:2,C18:2)
   H2O + phosphatidylethanolamine(plasmodium,C18:2,C18:2) → H+ + linoleicacid(allcisC18:2)n-6 + lysophosphatidylethanolamine(plasmodium,C18:2)  (cytosol)
   Genes: PATPL1 or PNPLA2 or PNPLA4